One subsystem of iAC560modified (desmondlun/MOST), a genome-scale metabolic model of Leishmania major strain Friedlin: 7 reactions and 8 genes.

1. alanine racemase, EC 5.1.1.1
   L Alanine <=> D Alanine  (cytosol)
   Genes: LmjF23.1480

2. Alanyl-tRNA synthetase, EC 6.1.1.7
   L Alanine + ATP + tRNA Ala HOX => L Alanyl tRNA Ala + AMP + Diphosphate  (cytosol)
   Genes: LmjF22.1540

3. L-asparaginase (glycosome), EC 3.5.1.1
   L Asparagine + H2O => L Aspartate + Ammonium  (glycosome)
   Genes: LmjF36.4430

4. L-asparaginase, EC 3.5.1.1
   L Asparagine + H2O => L Aspartate + Ammonium  (cytosol)
   Genes: LmjF15.0390

5. asparagine synthetase, EC 6.3.1.1
   L Aspartate + ATP + Ammonia => ADP + L Asparagine + Phosphate  (cytosol)
   Genes: LmjF26.0830

6. Asparaginyl-tRNA synthetase, EC 6.1.1.22
   L Asparagine + ATP + tRNA Asn HOX => AMP + L Asparaginyl tRNA Asn + Diphosphate  (cytosol)
   Genes: LmjF34.2340

7. Aspartyl-tRNA synthetase, EC 6.1.1.12
   L Aspartate + ATP + tRNA Asp HOX => AMP + L Aspartyl tRNA Asp + Diphosphate  (cytosol)
   Genes: LmjF21.0895 or LmjF30.0460

Subsystem: *Alanine and Aspartate Metabolism